Arachidonic acid metabolism in Bacillus tusciae (strain DSM 2912 / NBRC 15312 / T2)
Subsystem of Path2Models BMID000000140889, a genome-scale metabolic model of Bacillus tusciae (strain DSM 2912 / NBRC 15312 / T2). It holds 1 reaction and 1 gene.
The model assigns no subsystems; reactions are grouped by the KEGG pathway of their KEGG reaction, so a group may be only a fragment of its pathway. Arrows are two-way because the pipeline did not curate directions.

reaction | equation | compartment | EC | gene rule | PMID
(5-Glutamyl)-peptide:amino-acid 5-glutamyltransferase | H(+) + an L-amino acid + leukotriene C4 <-> 5-L-glutamyl amino acid + leukotriene D4 | intracellular | 2.3.2.2 | Btus_1627 | -